A KEGG organism pathway
Organism: Mycoplasmopsis felis (Prokaryotes > Bacteria > Mycoplasmatota > Mycoplasmopsis)
Projected from a reference pathway through KEGG orthologs, so not all of it need apply to this organism.

Reaction sequence 1:
1) alpha-D-Glucose <=> alpha-D-Glucose 6-phosphate. ATP + alpha-D-Glucose <=> ADP + alpha-D-Glucose 6-phosphate (R01786, EC 2.7.1.2). Catalysed by glucokinase: JPM2_5430.
2) alpha-D-Glucose 6-phosphate <=> D-Fructose 6-phosphate (R13199, EC 5.3.1.9). Catalysed by glucose-6-phosphate isomerase: pgi (JPM2_3270).
3) D-Fructose 6-phosphate <=> D-Fructose 1,6-bisphosphate. ATP + D-Fructose 6-phosphate <=> ADP + D-Fructose 1,6-bisphosphate (R00756, EC 2.7.1.11). Catalysed by 6-phosphofructokinase 1: pfkA (JPM2_2060).
4) D-Fructose 1,6-bisphosphate <=> Glycerone phosphate + D-Glyceraldehyde 3-phosphate (R01068, EC 4.1.2.13). Catalysed by fructose-bisphosphate aldolase, class II: JPM2_2370.
5) Glycerone phosphate <=> D-Glyceraldehyde 3-phosphate. D-Glyceraldehyde 3-phosphate <=> Glycerone phosphate (R01015, EC 5.3.1.1). Catalysed by triosephosphate isomerase (TIM): tpiA (JPM2_6790).
6) D-Glyceraldehyde 3-phosphate <=> 3-Phospho-D-glyceroyl phosphate. D-Glyceraldehyde 3-phosphate + Orthophosphate + NAD+ <=> 3-Phospho-D-glyceroyl phosphate + NADH + H+ (R01061, EC 1.2.1.12). Catalysed by glyceraldehyde 3-phosphate dehydrogenase (phosphorylating): gap-2 (JPM2_5540).
7) 3-Phospho-D-glyceroyl phosphate <=> 3-Phospho-D-glycerate. ATP + 3-Phospho-D-glycerate <=> ADP + 3-Phospho-D-glyceroyl phosphate (R01512, EC 2.7.2.3). Catalysed by phosphoglycerate kinase: pgk (JPM2_0440).
8) 3-Phospho-D-glycerate <=> 2-Phospho-D-glycerate. 2-Phospho-D-glycerate <=> 3-Phospho-D-glycerate (R01518, EC 5.4.2.12). Catalysed by 2,3-bisphosphoglycerate-independent phosphoglycerate mutase: gpmI (JPM2_4610).
9) 2-Phospho-D-glycerate <=> Phosphoenolpyruvate. 2-Phospho-D-glycerate <=> Phosphoenolpyruvate + H2O (R00658, EC 4.2.1.11). Catalysed by enolase 1/2/3: eno (JPM2_6690).
10) Phosphoenolpyruvate <=> Pyruvate. ATP + Pyruvate <=> ADP + Phosphoenolpyruvate (R00200, EC 2.7.1.40). Catalysed by pyruvate kinase: JPM2_0450.

Reaction sequence 2 (genes listed for only part of it):
1) CO2 + D-Ribulose 1,5-bisphosphate <=> 3-Phospho-D-glycerate. Reaction R00024. No gene is listed for this step.
2) 3-Phospho-D-glycerate <=> 3-Phospho-D-glyceroyl phosphate. Reaction R01512 (pgk), as in step 7 of reaction sequence 1.
3) 3-Phospho-D-glyceroyl phosphate <=> D-Glyceraldehyde 3-phosphate. Reaction R01061 (gap-2), as in step 6 of reaction sequence 1.
4) D-Glyceraldehyde 3-phosphate <=> Glycerone phosphate. Reaction R01015 (tpiA), as in step 5 of reaction sequence 1.
5) D-Glyceraldehyde 3-phosphate + Glycerone phosphate <=> D-Fructose 1,6-bisphosphate. Reaction R01068 (JPM2_2370), as in step 4 of reaction sequence 1.
6) D-Fructose 1,6-bisphosphate <=> D-Fructose 6-phosphate. Reaction R00762. No gene is listed for this step.
7) D-Fructose 6-phosphate + D-Glyceraldehyde 3-phosphate <=> D-Erythrose 4-phosphate + D-Xylulose 5-phosphate. Reaction R01067. No gene is listed for this step.
8) D-Erythrose 4-phosphate + Glycerone phosphate <=> Sedoheptulose 1,7-bisphosphate. Sedoheptulose 1,7-bisphosphate <=> Glycerone phosphate + D-Erythrose 4-phosphate (R01829, EC 4.1.2.13). Catalysed by fructose-bisphosphate aldolase, class II: JPM2_2370.
9) From the product of step 7: D-Erythrose 4-phosphate + D-Fructose 6-phosphate <=> Sedoheptulose 7-phosphate + D-Glyceraldehyde 3-phosphate. Reaction R08575. No gene is listed for this step.
10) From the product of step 8: Sedoheptulose 1,7-bisphosphate <=> Sedoheptulose 7-phosphate. Reaction R01845. No gene is listed for this step.
11) Sedoheptulose 7-phosphate + D-Glyceraldehyde 3-phosphate <=> D-Ribose 5-phosphate + D-Xylulose 5-phosphate. Reaction R01641. No gene is listed for this step.
12) D-Ribose 5-phosphate <=> D-Ribulose 5-phosphate (R01056, EC 5.3.1.6). Catalysed by ribose 5-phosphate isomerase B: JPM2_4520.
13) From the product of step 11: D-Xylulose 5-phosphate <=> D-Ribulose 5-phosphate. D-Ribulose 5-phosphate <=> D-Xylulose 5-phosphate (R01529, EC 5.1.3.1). Catalysed by ribulose-phosphate 3-epimerase: rpe1 (JPM2_1520).
14) D-Ribulose 5-phosphate <=> D-Ribulose 1,5-bisphosphate. Reaction R01523. No gene is listed for this step.

Reaction sequence 3 (genes listed for only part of it):
1) Tetrahydrofolate <=> 5,10-Methylenetetrahydrofolate. 5,10-Methylenetetrahydrofolate + Glycine + H2O <=> Tetrahydrofolate + L-Serine (R00945, EC 2.1.2.1). Catalysed by glycine hydroxymethyltransferase: glyA (JPM2_2570).
2) 5,10-Methylenetetrahydrofolate <=> 5,10-Methenyltetrahydrofolate. 5,10-Methylenetetrahydrofolate + NADP+ <=> 5,10-Methenyltetrahydrofolate + NADPH (R01220, EC 1.5.1.5). Catalysed by methylenetetrahydrofolate dehydrogenase (NADP+) / methenyltetrahydrofolate cyclohydrolase: folD (JPM2_2050).
3) 5,10-Methenyltetrahydrofolate <=> 10-Formyltetrahydrofolate. 5,10-Methenyltetrahydrofolate + H2O <=> 10-Formyltetrahydrofolate + H+ (R01655, EC 3.5.4.9). Catalysed by methylenetetrahydrofolate dehydrogenase (NADP+) / methenyltetrahydrofolate cyclohydrolase: folD.
4) 10-Formyltetrahydrofolate <=> Tetrahydrofolate. Reaction R00943. No gene is listed for this step.

Reaction sequence 4 (genes listed for only part of it):
1) L-Methionine <=> S-Adenosyl-L-methionine. Orthophosphate + Diphosphate + S-Adenosyl-L-methionine <=> ATP + L-Methionine + H2O (R00177, EC 2.5.1.6). Catalysed by S-adenosylmethionine synthetase: metK (JPM2_3030).
2) S-Adenosyl-L-methionine <=> S-Adenosyl-L-homocysteine. S-Adenosyl-L-methionine + DNA cytosine <=> S-Adenosyl-L-homocysteine + 5-Methylcytosine in DNA (R04858, EC 2.1.1.37). Catalysed by DNA (cytosine-5)-methyltransferase 1: JPM2_3170, JPM2_5320, JPM2_5860.
3) S-Adenosyl-L-homocysteine <=> L-Homocysteine. Reaction R00192. No gene is listed for this step.
4) L-Serine + L-Homocysteine <=> L-Cystathionine. Reaction R01290. No gene is listed for this step.

Further reactions:
  GTP <=> Formamidopyrimidine nucleoside triphosphate. GTP + H2O <=> Formamidopyrimidine nucleoside triphosphate (R00428, EC 3.5.4.16). Catalysed by GTP cyclohydrolase I: JPM2_0490.
  Formamidopyrimidine nucleoside triphosphate <=> 2,5-Diaminopyrimidine nucleoside triphosphate. Formamidopyrimidine nucleoside triphosphate + H2O <=> 2,5-Diaminopyrimidine nucleoside triphosphate + Formate (R05046, EC 3.5.4.16). Catalysed by GTP cyclohydrolase I: JPM2_0490.
  2,5-Diaminopyrimidine nucleoside triphosphate <=> 2,5-Diamino-6-(5'-triphosphoryl-3',4'-trihydroxy-2'-oxopentyl)-amino-4-oxopyrimidine (R05048, EC 3.5.4.16). Catalysed by GTP cyclohydrolase I: JPM2_0490.
  2,5-Diamino-6-(5'-triphosphoryl-3',4'-trihydroxy-2'-oxopentyl)-amino-4-oxopyrimidine <=> 7,8-Dihydroneopterin 3'-triphosphate. 7,8-Dihydroneopterin 3'-triphosphate + H2O <=> 2,5-Diamino-6-(5'-triphosphoryl-3',4'-trihydroxy-2'-oxopentyl)-amino-4-oxopyrimidine (R04639, EC 3.5.4.16). Catalysed by GTP cyclohydrolase I: JPM2_0490.
  Dihydrofolate <=> Tetrahydrofolate. Tetrahydrofolate + NAD+ <=> Dihydrofolate + NADH + H+ (R00936, EC 1.5.1.3). Catalysed by dihydrofolate reductase: JPM2_2310.
  Dihydrofolate <=> Tetrahydrofolate. Tetrahydrofolate + NADP+ <=> Dihydrofolate + NADPH + H+ (R00939, EC 1.5.1.3). Catalysed by dihydrofolate reductase: JPM2_2310.
  alpha-D-Glucose 6-phosphate <=> beta-D-Glucose 6-phosphate (R02739, EC 5.3.1.9). Catalysed by glucose-6-phosphate isomerase: pgi.
  L-Glutamate <=> L-Glutamyl-tRNA(Glu). tRNA(Glu) + L-Glutamate + ATP <=> L-Glutamyl-tRNA(Glu) + Diphosphate + AMP (R05578, EC 6.1.1.24). Catalysed by nondiscriminating glutamyl-tRNA synthetase: gltX (JPM2_3300).
  Glycine <=> Ammonia. Glycine + Tetrahydrofolate + NAD+ <=> 5,10-Methylenetetrahydrofolate + Ammonia + CO2 + NADH + H+ (R01221, EC 1.4.1.27). Catalysed by dihydrolipoyl dehydrogenase: pdhD (JPM2_1020).
  Uridine <=> alpha-D-Ribose 1-phosphate. Uridine + Orthophosphate <=> Uracil + alpha-D-Ribose 1-phosphate (R01876, EC 2.4.2.2). Catalysed by pyrimidine-nucleoside phosphorylase: JPM2_0780.
  Guanosine <=> alpha-D-Ribose 1-phosphate. Guanosine + Orthophosphate <=> Guanine + alpha-D-Ribose 1-phosphate (R02147, EC 2.4.2.1). Catalysed by purine-nucleoside phosphorylase: JPM2_0770.
  5-Amino-6-(5'-phospho-D-ribitylamino)uracil <=> 5-Amino-6-(1-D-ribitylamino)uracil. 5-Amino-6-(5'-phospho-D-ribitylamino)uracil + H2O <=> 5-Amino-6-(1-D-ribitylamino)uracil + Orthophosphate (R07280, EC 3.1.3.104). Catalysed by 5-amino-6-(5-phospho-D-ribitylamino)uracil phosphatase: JPM2_6610.
  Riboflavin <=> FMN. ATP + Riboflavin <=> ADP + FMN (R00549, EC 2.7.1.26). Catalysed by riboflavin kinase / FMN adenylyltransferase: JPM2_1580.
  FMN <=> FAD. ATP + FMN <=> Diphosphate + FAD (R00161, EC 2.7.7.2). Catalysed by riboflavin kinase / FMN adenylyltransferase: JPM2_1580.
  Adenylyl-[sulfur-carrier protein] <=> Thiocarboxy-[sulfur-carrier protein]. [Enzyme]-S-sulfanylcysteine + Adenylyl-[sulfur-carrier protein] + Reduced acceptor <=> AMP + Thiocarboxy-[sulfur-carrier protein] + [Enzyme]-cysteine + Acceptor (R07461, EC 2.8.1.4). Catalysed by tRNA uracil 4-sulfurtransferase: thiI (JPM2_5470).
  Nicotinate D-ribonucleotide <=> Deamino-NAD+. ATP + Nicotinate D-ribonucleotide <=> Diphosphate + Deamino-NAD+ (R03005, EC 2.7.7.18). Catalysed by nicotinate-nucleotide adenylyltransferase: JPM2_4460.
  Deamino-NAD+ <=> NAD+. ATP + Deamino-NAD+ + Ammonia <=> AMP + Diphosphate + NAD+ (R00189, EC 6.3.1.5). Catalysed by NAD+ synthase: nadE (JPM2_5420).
  Enzyme N6-(dihydrolipoyl)lysine <=> Enzyme N6-(lipoyl)lysine. Enzyme N6-(dihydrolipoyl)lysine + NAD+ <=> Enzyme N6-(lipoyl)lysine + NADH + H+ (R07618, EC 1.8.1.4). Catalysed by dihydrolipoyl dehydrogenase: pdhD.
  Anthraniloyl-CoA <=> 2-Methylquinolin-4-ol. Anthraniloyl-CoA + 2 Malonyl-CoA <=> 2-Methylquinolin-4-ol + 3 CO2 + 3 CoA (R12049, EC 2.3.1.-). Catalysed by acyl carrier protein: JPM2_6020.
  Pantetheine 4'-phosphate <=> Dephospho-CoA. ATP + Pantetheine 4'-phosphate <=> Diphosphate + Dephospho-CoA (R03035, EC 2.7.7.3). Catalysed by pantetheine-phosphate adenylyltransferase: coaD (JPM2_1800).
  Acetate <=> Acetyl phosphate. ATP + Acetate <=> ADP + Acetyl phosphate (R00315, EC 2.7.2.1). Catalysed by acetate kinase: ackA (JPM2_1790).
  Inosine <=> Hypoxanthine. Inosine + Orthophosphate <=> Hypoxanthine + alpha-D-Ribose 1-phosphate (R01863, EC 2.4.2.1). Catalysed by purine-nucleoside phosphorylase: JPM2_0770.
  Thiamin monophosphate <=> Thiamine. Thiamin monophosphate + H2O <=> Thiamine + Orthophosphate (R02135, EC 3.1.3.100). Catalysed by ribosome biogenesis GTPase / thiamine phosphate phosphatase: rsgA (JPM2_1530).
  dTMP <=> dTDP. ATP + dTMP <=> ADP + dTDP (R02094, EC 2.7.4.9). Catalysed by dTMP kinase: tmk (JPM2_5730).
  Dephospho-CoA <=> CoA. ATP + Dephospho-CoA <=> ADP + CoA (R00130, EC 2.7.1.24). Catalysed by dephospho-CoA kinase: JPM2_4340.
  AMP <=> ADP. ATP + AMP <=> 2 ADP (R00127, EC 2.7.4.3). Catalysed by adenylate kinase: adk (JPM2_0300).
  GMP <=> GDP. ATP + GMP <=> ADP + GDP (R00332, EC 2.7.4.8). Catalysed by guanylate kinase: gmk (JPM2_1550).
  UMP <=> UDP. ATP + UMP <=> ADP + UDP (R00158, EC 2.7.4.22). Catalysed by uridylate kinase: pyrH (JPM2_6620).
  Dihydrolipoylprotein <=> Lipoylprotein. Dihydrolipoylprotein + NAD+ <=> Lipoylprotein + NADH + H+ (R03815, EC 1.8.1.4). Catalysed by dihydrolipoyl dehydrogenase: pdhD.
  1-Acyl-sn-glycerol 3-phosphate <=> Phosphatidate. Phosphatidate + CoA <=> 1-Acyl-sn-glycerol 3-phosphate + Acyl-CoA (R02241, EC 2.3.1.51). Catalysed by 1-acyl-sn-glycerol-3-phosphate acyltransferase: JPM2_2730.
  Phosphatidate <=> CDP-diacylglycerol. CTP + Phosphatidate <=> Diphosphate + CDP-diacylglycerol (R01799, EC 2.7.7.41). Catalysed by phosphatidate cytidylyltransferase: JPM2_3120.
  Starch <=> D-Glucose 1-phosphate. Starch + Orthophosphate <=> Amylose + D-Glucose 1-phosphate (R02111, EC 2.4.1.1). Catalysed by pullulanase: JPM2_5130.
  D-Ribose 5-phosphate <=> 5-Phospho-alpha-D-ribose 1-diphosphate. ATP + D-Ribose 5-phosphate <=> AMP + 5-Phospho-alpha-D-ribose 1-diphosphate (R01049, EC 2.7.6.1). Catalysed by ribose-phosphate pyrophosphokinase: prsA (JPM2_6890).
  2-Oxoadipate <=> Glutaryl-CoA. 2-Oxoadipate + CoA + NAD+ <=> Glutaryl-CoA + CO2 + NADH + H+ (R01933, EC 1.2.1.-). Catalysed by dihydrolipoyl dehydrogenase: pdhD.
  CoA <=> Acyl-carrier protein. CoA + Apo-[acyl-carrier protein] <=> Adenosine 3',5'-bisphosphate + Acyl-carrier protein (R01625, EC 2.7.8.7, 2.7.8.-). Catalysed by holo-[acyl-carrier protein] synthase: JPM2_2720; 4'-phosphopantetheinyl transferase: JPM2_2820.
  Pyruvate <=> Acetyl-CoA. Pyruvate + CoA + NAD+ <=> Acetyl-CoA + CO2 + NADH + H+ (R00209, EC 1.2.1.104). Catalysed by dihydrolipoyl dehydrogenase: pdhD.
  Pyruvate <=> (R)-Lactate. (R)-Lactate + NAD+ <=> Pyruvate + NADH + H+ (R00704, EC 1.1.1.28). Catalysed by D-lactate dehydrogenase: JPM2_1680.
  Phosphoenolpyruvate <=> Pyruvate. Nucleoside triphosphate + Pyruvate <=> NDP + Phosphoenolpyruvate (R02320, EC 2.7.1.40). Catalysed by pyruvate kinase: JPM2_0450.
  2-Oxoglutarate <=> Succinyl-CoA. 2-Oxoglutarate + CoA + NAD+ <=> Succinyl-CoA + CO2 + NADH + H+ (R08549, EC 1.2.1.105). Catalysed by dihydrolipoyl dehydrogenase: pdhD.
  GDP <=> GTP. GTP + Pyruvate <=> GDP + Phosphoenolpyruvate (R00430, EC 2.7.1.40). Catalysed by pyruvate kinase: JPM2_0450.
  GTP <=> 3',5'-Cyclic GMP. GTP <=> 3',5'-Cyclic GMP + Diphosphate (R00434, EC 4.6.1.1). Catalysed by adenylate cyclase, class 2: JPM2_6240.
  Guanine <=> GMP. GMP + Diphosphate <=> Guanine + 5-Phospho-alpha-D-ribose 1-diphosphate (R01229, EC 2.4.2.8). Catalysed by hypoxanthine phosphoribosyltransferase: hprT (JPM2_0100).
  Xanthine <=> Xanthosine 5'-phosphate. Xanthosine 5'-phosphate + Diphosphate <=> Xanthine + 5-Phospho-alpha-D-ribose 1-diphosphate (R02142, EC 2.4.2.8). Catalysed by hypoxanthine phosphoribosyltransferase: hprT.
  Xanthosine <=> Xanthine. Xanthosine + Orthophosphate <=> Xanthine + alpha-D-Ribose 1-phosphate (R02297, EC 2.4.2.1). Catalysed by purine-nucleoside phosphorylase: JPM2_0770.
  Deoxyguanosine <=> Guanine. Deoxyguanosine + Orthophosphate <=> Guanine + 2-Deoxy-D-ribose 1-phosphate (R01969, EC 2.4.2.1). Catalysed by purine-nucleoside phosphorylase: JPM2_0770.
  Dihydrofolate <=> Folate. Dihydrofolate + NAD+ <=> Folate + NADH + H+ (R02235, EC 1.5.1.3). Catalysed by dihydrofolate reductase: JPM2_2310.
  Folate <=> Tetrahydrofolate. Tetrahydrofolate + 2 NAD+ <=> Folate + 2 NADH + 2 H+ (R00937, EC 1.5.1.3). Catalysed by dihydrofolate reductase: JPM2_2310.
  Tetrahydrofolate <=> 10-Formyltetrahydrofolate. L-Methionyl-tRNA + 10-Formyltetrahydrofolate <=> Tetrahydrofolate + N-Formylmethionyl-tRNA (R03940, EC 2.1.2.9). Catalysed by methionyl-tRNA formyltransferase: fmt (JPM2_4370).
  Folate <=> Tetrahydrofolate. Tetrahydrofolate + 2 NADP+ <=> Folate + 2 NADPH + 2 H+ (R00940, EC 1.5.1.3). Catalysed by dihydrofolate reductase: JPM2_2310.
  Dihydrofolate <=> Folate. Dihydrofolate + NADP+ <=> Folate + NADPH + H+ (R02236, EC 1.5.1.3). Catalysed by dihydrofolate reductase: JPM2_2310.
  Adenosine <=> Adenine. Adenosine + Orthophosphate <=> Adenine + alpha-D-Ribose 1-phosphate (R01561, EC 2.4.2.1). Catalysed by purine-nucleoside phosphorylase: JPM2_0770.
  AMP <=> Adenine. AMP + Diphosphate <=> Adenine + 5-Phospho-alpha-D-ribose 1-diphosphate (R00190, EC 2.4.2.7). Catalysed by adenine phosphoribosyltransferase: apt (JPM2_1040).
  ATP <=> 3',5'-Cyclic AMP. ATP <=> 3',5'-Cyclic AMP + Diphosphate (R00089, EC 4.6.1.1). Catalysed by adenylate cyclase, class 2: JPM2_6240.
  dATP <=> dADP. dATP + Pyruvate <=> dADP + Phosphoenolpyruvate (R01138, EC 2.7.1.40). Catalysed by pyruvate kinase: JPM2_0450.
  dADP <=> dAMP. ATP + dAMP <=> ADP + dADP (R01547, EC 2.7.4.3). Catalysed by adenylate kinase: adk.
  Deoxyadenosine <=> Adenine. Deoxyadenosine + Orthophosphate <=> Adenine + 2-Deoxy-D-ribose 1-phosphate (R02557, EC 2.4.2.1). Catalysed by purine-nucleoside phosphorylase: JPM2_0770.
  1-(5'-Phosphoribosyl)-5-amino-4-imidazolecarboxamide <=> 5-Amino-4-imidazolecarboxyamide. 1-(5'-Phosphoribosyl)-5-amino-4-imidazolecarboxamide + Diphosphate <=> 5-Amino-4-imidazolecarboxyamide + 5-Phospho-alpha-D-ribose 1-diphosphate (R04378, EC 2.4.2.7). Catalysed by adenine phosphoribosyltransferase: apt.
  Hypoxanthine <=> Deoxyinosine. Deoxyinosine + Orthophosphate <=> Hypoxanthine + 2-Deoxy-D-ribose 1-phosphate (R02748, EC 2.4.2.1). Catalysed by purine-nucleoside phosphorylase: JPM2_0770.
  IMP <=> Hypoxanthine. IMP + Diphosphate <=> Hypoxanthine + 5-Phospho-alpha-D-ribose 1-diphosphate (R01132, EC 2.4.2.8). Catalysed by hypoxanthine phosphoribosyltransferase: hprT.
  D-Fructose 1-phosphate <=> Glycerone phosphate. D-Fructose 1-phosphate <=> Glycerone phosphate + D-Glyceraldehyde (R02568, EC 4.1.2.13). Catalysed by fructose-bisphosphate aldolase, class II: JPM2_2370.
  D-Fructose 1-phosphate <=> D-Fructose 1,6-bisphosphate. ATP + D-Fructose 1-phosphate <=> ADP + D-Fructose 1,6-bisphosphate (R13203, EC 2.7.1.56). Catalysed by 1-phosphofructokinase: fruK (JPM2_4950).
  D-Fructose <=> D-Fructose 1-phosphate. Protein N(pi)-phospho-L-histidine + D-Fructose <=> Protein histidine + D-Fructose 1-phosphate (R03232, EC 2.7.1.202). Catalysed by fructose PTS system EIIBC or EIIC component: JPM2_4960, JPM2_4970.
  beta-D-Glucose <=> beta-D-Glucose 6-phosphate. ATP + beta-D-Glucose <=> ADP + beta-D-Glucose 6-phosphate (R01600, EC 2.7.1.2). Catalysed by glucokinase: JPM2_5430.
  alpha-D-Glucose 6-phosphate <=> alpha-D-Glucose. Protein N(pi)-phospho-L-histidine + D-Glucose <=> Protein histidine + alpha-D-Glucose 6-phosphate (R02738, EC 2.7.1.199). Catalysed by sugar PTS system EIIA component: JPM2_5950; glucose PTS system EIICBA or EIICB component: ptsG (JPM2_3190).
  Cytidine <=> Uridine. Cytidine + H2O <=> Uridine + Ammonia (R01878, EC 3.5.4.5). Catalysed by cytidine deaminase: JPM2_3080.
  Cytidine <=> Cytosine. Cytidine + Orthophosphate <=> Cytosine + alpha-D-Ribose 1-phosphate (R02296, EC 2.4.2.2). Catalysed by pyrimidine-nucleoside phosphorylase: JPM2_0780.
  CDP <=> CMP. ATP + CMP <=> ADP + CDP (R00512, EC 2.7.4.25). Catalysed by CMP/dCMP kinase: cmk (JPM2_6560).
  dUDP <=> dUMP. ATP + dUMP <=> ADP + dUDP (R02098, EC 2.7.4.9). Catalysed by dTMP kinase: tmk.
  L-Serine <=> 5,10-Methylenetetrahydromethanopterin. L-Serine + 5,6,7,8-Tetrahydromethanopterin <=> 5,10-Methylenetetrahydromethanopterin + Glycine + H2O (R09099, EC 2.1.2.1). Catalysed by glycine hydroxymethyltransferase: glyA.
  alpha-D-Ribose 1-phosphate <=> D-Ribose 5-phosphate (R01057, EC 5.4.2.7). Catalysed by phosphopentomutase: deoB (JPM2_3780).
  UMP <=> Uracil. UMP + Diphosphate <=> Uracil + 5-Phospho-alpha-D-ribose 1-diphosphate (R00966, EC 2.4.2.9). Catalysed by uracil phosphoribosyltransferase: upp (JPM2_0170).
  Thiamin diphosphate <=> Thiamin monophosphate. Thiamin diphosphate + H2O <=> Thiamin monophosphate + Orthophosphate (R00615, EC 3.6.1.-). Catalysed by ribosome biogenesis GTPase / thiamine phosphate phosphatase: rsgA.
  Thiamin diphosphate <=> Thiamin triphosphate. Thiamin diphosphate + ADP <=> Thiamin triphosphate + AMP (R11319, EC 2.7.4.3). Catalysed by adenylate kinase: adk.
  Nicotinate D-ribonucleotide <=> Nicotinate. Nicotinate D-ribonucleotide + Diphosphate + ADP + Orthophosphate <=> Nicotinate + 5-Phospho-alpha-D-ribose 1-diphosphate + ATP + H2O + H+ (R01724, EC 6.3.4.21). Catalysed by nicotinate phosphoribosyltransferase: JPM2_3260.
  Nicotinate D-ribonucleoside <=> Nicotinate. Nicotinate D-ribonucleoside + Orthophosphate <=> Nicotinate + alpha-D-Ribose 1-phosphate + H+ (R02295, EC 2.4.2.1). Catalysed by purine-nucleoside phosphorylase: JPM2_0770.
  dGDP <=> dGTP. dGTP + Pyruvate <=> dGDP + Phosphoenolpyruvate (R01858, EC 2.7.1.40). Catalysed by pyruvate kinase: JPM2_0450.
  dGDP <=> dGMP. ATP + dGMP <=> ADP + dGDP (R02090, EC 2.7.4.8). Catalysed by guanylate kinase: gmk.
  dCDP <=> dCMP. ATP + dCMP <=> ADP + dCDP (R01665, EC 2.7.4.25). Catalysed by CMP/dCMP kinase: cmk.
  Thymine <=> Thymidine. Thymidine + Orthophosphate <=> Thymine + 2-Deoxy-D-ribose 1-phosphate (R01570, EC 2.4.2.2). Catalysed by pyrimidine-nucleoside phosphorylase: JPM2_0780.
  Thymidine <=> dTMP. ATP + Thymidine <=> ADP + dTMP (R01567, EC 2.7.1.21). Catalysed by thymidine kinase: tdk (JPM2_1230).
  Starch <=> Dextrin. Starch <=> Dextrin + Maltose (R02112, EC 3.2.1.1). Catalysed by alpha-amylase: JPM2_5220, JPM2_6060.
  Maltodextrin <=> Maltose. Maltodextrin + H2O <=> Maltose (R11262, EC 3.2.1.1). Catalysed by alpha-amylase: JPM2_5220, JPM2_6060.
  Tetrahydrobiopterin <=> 7,8-Dihydrobiopterin. Tetrahydrobiopterin + NADP+ <=> 7,8-Dihydrobiopterin + NADPH + H+ (R11765, EC 1.5.1.3). Catalysed by dihydrofolate reductase: JPM2_2310.
  Propanoate <=> Propanoyl phosphate. ATP + Propanoate <=> ADP + Propanoyl phosphate (R01353, EC 2.7.2.1). Catalysed by acetate kinase: ackA.
  D-Tagatose 6-phosphate <=> D-Tagatose 1,6-bisphosphate. D-Tagatose 6-phosphate + ATP <=> D-Tagatose 1,6-bisphosphate + ADP (R03236, EC 2.7.1.11). Catalysed by 6-phosphofructokinase 1: pfkA.
  D-Tagatose 6-phosphate <=> D-Tagatose 1,6-bisphosphate. CTP + D-Tagatose 6-phosphate <=> CDP + D-Tagatose 1,6-bisphosphate (R03237, EC 2.7.1.11). Catalysed by 6-phosphofructokinase 1: pfkA.
  D-Tagatose 6-phosphate <=> D-Tagatose 1,6-bisphosphate. UTP + D-Tagatose 6-phosphate <=> UDP + D-Tagatose 1,6-bisphosphate (R03238, EC 2.7.1.11). Catalysed by 6-phosphofructokinase 1: pfkA.
  D-Tagatose 6-phosphate <=> D-Tagatose 1,6-bisphosphate. ITP + D-Tagatose 6-phosphate <=> IDP + D-Tagatose 1,6-bisphosphate (R03239, EC 2.7.1.11). Catalysed by 6-phosphofructokinase 1: pfkA.
  Glycerone <=> Glycerone phosphate. Phosphoenolpyruvate + Glycerone <=> Pyruvate + Glycerone phosphate (R01012, EC 2.7.1.121). Catalysed by phosphoenolpyruvate---glycerone phosphotransferase subunit DhaK: dhaK1 (JPM2_1330); phosphoenolpyruvate---glycerone phosphotransferase subunit DhaL: JPM2_1340; phosphoenolpyruvate---glycerone phosphotransferase subunit DhaM: JPM2_1350.
  3'-Phosphoadenylyl sulfate <=> Adenylyl sulfate. 3'-Phosphoadenylyl sulfate + H2O <=> Adenylyl sulfate + Orthophosphate (R00508, EC 3.1.3.7). Catalysed by bifunctional oligoribonuclease and PAP phosphatase NrnA: nrnA_1 (JPM2_3880), nrnA_2 (JPM2_3890).
  sn-Glycerol 3-phosphate <=> Glycerone phosphate. sn-Glycerol 3-phosphate + NAD+ <=> Glycerone phosphate + NADH + H+ (R00842, EC 1.1.1.94). Catalysed by glycerol-3-phosphate dehydrogenase (NAD(P)+): gpsA (JPM2_0620).
  sn-Glycerol 3-phosphate <=> Glycerone phosphate. sn-Glycerol 3-phosphate + NADP+ <=> Glycerone phosphate + NADPH + H+ (R00844, EC 1.1.1.94). Catalysed by glycerol-3-phosphate dehydrogenase (NAD(P)+): gpsA.
  sn-Glycerol 3-phosphate <=> Glycerol. ATP + Glycerol <=> ADP + sn-Glycerol 3-phosphate (R00847, EC 2.7.1.30). Catalysed by glycerol kinase: glpK (JPM2_1310).
  sn-Glycerol 3-phosphate <=> Glycerone phosphate. sn-Glycerol 3-phosphate + FAD <=> Glycerone phosphate + FADH2 (R00848, EC 1.1.5.3). Catalysed by glycerol-3-phosphate dehydrogenase: JPM2_1280.
  sn-Glycerol 3-phosphate <=> 1-Acyl-sn-glycerol 3-phosphate. Acyl phosphate + sn-Glycerol 3-phosphate <=> 1-Acyl-sn-glycerol 3-phosphate + Orthophosphate (R12241, EC 2.3.1.275). Catalysed by acyl phosphate:glycerol-3-phosphate acyltransferase: plsY (JPM2_6130).
  N-Acetyl-D-glucosamine 6-phosphate <=> D-Glucosamine 6-phosphate. N-Acetyl-D-glucosamine 6-phosphate + H2O <=> D-Glucosamine 6-phosphate + Acetate (R02059, EC 3.5.1.25). Catalysed by N-acetylglucosamine-6-phosphate deacetylase: nagA (JPM2_5640).
  N-Acetyl-D-glucosamine 6-phosphate <=> N-Acetylmuramic acid 6-phosphate. (R)-Lactate + N-Acetyl-D-glucosamine 6-phosphate <=> N-Acetylmuramic acid 6-phosphate + H2O (R08555, EC 4.2.1.126). Catalysed by N-acetylmuramic acid 6-phosphate etherase: murQ (JPM2_5630).
  CDP-diacylglycerol <=> Phosphatidylglycerophosphate. CDP-diacylglycerol + sn-Glycerol 3-phosphate <=> CMP + Phosphatidylglycerophosphate (R01801, EC 2.7.8.5). Catalysed by CDP-diacylglycerol---glycerol-3-phosphate 3-phosphatidyltransferase: JPM2_2430.
  Cardiolipin <=> Phosphatidylglycerol. 2 Phosphatidylglycerol <=> Cardiolipin + Glycerol (R07390, EC 2.7.8.-). Catalysed by cardiolipin synthase A/B: cls1 (JPM2_4500).
  D-Glucose 6-phosphate <=> D-Glucose. ATP + D-Glucose <=> ADP + D-Glucose 6-phosphate (R00299, EC 2.7.1.2). Catalysed by glucokinase: JPM2_5430.
  D-Glucose 6-phosphate <=> D-Fructose 6-phosphate (R00771, EC 5.3.1.9). Catalysed by glucose-6-phosphate isomerase: pgi.
  Cys-Gly <=> Glycine + L-Cysteine. Cys-Gly + H2O <=> L-Cysteine + Glycine (R00899, EC 3.4.11.1). Catalysed by leucyl aminopeptidase: JPM2_0600, JPM2_0610.
  R-S-Cysteinylglycine <=> S-Substituted L-cysteine. R-S-Cysteinylglycine + H2O <=> S-Substituted L-cysteine + Glycine (R04951, EC 3.4.11.1). Catalysed by leucyl aminopeptidase: JPM2_0600, JPM2_0610.
  L-Asparagine <=> L-Aspartate. ATP + L-Aspartate + Ammonia <=> AMP + Diphosphate + L-Asparagine (R00483, EC 6.3.1.1). Catalysed by aspartate--ammonia ligase: asnA (JPM2_2520).
  Nicotinamide-beta-riboside <=> Nicotinamide. Nicotinamide-beta-riboside + Orthophosphate <=> Nicotinamide + alpha-D-Ribose 1-phosphate (R02294, EC 2.4.2.1). Catalysed by purine-nucleoside phosphorylase: JPM2_0770.
  Nicotinamide D-ribonucleotide <=> NAD+. ATP + Nicotinamide D-ribonucleotide <=> Diphosphate + NAD+ (R00137, EC 2.7.7.18). Catalysed by nicotinate-nucleotide adenylyltransferase: JPM2_4460.
  Deoxycytidine <=> Deoxyuridine. Deoxycytidine + H2O <=> Deoxyuridine + Ammonia (R02485, EC 3.5.4.5). Catalysed by cytidine deaminase: JPM2_3080.
  Deoxyuridine <=> dUMP. ATP + Deoxyuridine <=> ADP + dUMP (R02099, EC 2.7.1.21). Catalysed by thymidine kinase: tdk.
  Deoxyuridine <=> Uracil. Deoxyuridine + Orthophosphate <=> Uracil + 2-Deoxy-D-ribose 1-phosphate (R02484, EC 2.4.2.2, 2.4.2.1). Catalysed by pyrimidine-nucleoside phosphorylase: JPM2_0780; purine-nucleoside phosphorylase: JPM2_0770.
  beta-D-Fructose 6-phosphate <=> alpha-D-Glucose 6-phosphate. alpha-D-Glucose 6-phosphate <=> beta-D-Fructose 6-phosphate (R02740, EC 5.3.1.9). Catalysed by glucose-6-phosphate isomerase: pgi.
  2-Deoxy-D-ribose 1-phosphate <=> 2-Deoxy-D-ribose 5-phosphate (R02749, EC 5.4.2.7). Catalysed by phosphopentomutase: deoB.
  2-Deoxy-D-ribose 5-phosphate <=> D-Glyceraldehyde 3-phosphate. 2-Deoxy-D-ribose 5-phosphate <=> D-Glyceraldehyde 3-phosphate + Acetaldehyde (R01066, EC 4.1.2.4). Catalysed by deoxyribose-phosphate aldolase: deoC1 (JPM2_0790).
  2',3'-Cyclic AMP <=> 3'-AMP. 2',3'-Cyclic AMP + H2O <=> 3'-AMP (R03537, EC 3.1.4.16). Catalysed by 2',3'-cyclic-nucleotide 2'-phosphodiesterase: JPM2_0280.
  2',3'-Cyclic UMP <=> 3'-UMP. 2',3'-Cyclic UMP + H2O <=> 3'-UMP (R03538, EC 3.1.4.16). Catalysed by 2',3'-cyclic-nucleotide 2'-phosphodiesterase: JPM2_0280.
  D-Allose 6-phosphate <=> D-Allulose 6-phosphate (R09030, EC 5.3.1.6). Catalysed by ribose 5-phosphate isomerase B: JPM2_4520.
  L-Selenocysteine <=> L-Alanine + Hydrogen selenide. L-Selenocysteine + Reduced acceptor <=> Hydrogen selenide + L-Alanine + Acceptor (R03599, EC 4.4.1.16). Catalysed by cysteine desulfurase / selenocysteine lyase: nifS (JPM2_4430).
  Glutaminyl-tRNA <=> L-Glutamyl-tRNA(Gln). Glutaminyl-tRNA + L-Glutamate + Orthophosphate + ADP <=> L-Glutamyl-tRNA(Gln) + L-Glutamine + ATP + H2O (R03905, EC 6.3.5.7). Catalysed by aspartyl-tRNA(Asn)/glutamyl-tRNA(Gln) amidotransferase subunit A: gatA (JPM2_2780); aspartyl-tRNA(Asn)/glutamyl-tRNA(Gln) amidotransferase subunit B: gatB (JPM2_2790); aspartyl-tRNA(Asn)/glutamyl-tRNA(Gln) amidotransferase subunit C: JPM2_2770.
  L-Glutamyl-tRNA(Gln) <=> L-Glutamate. ATP + L-Glutamate + tRNA(Gln) <=> AMP + Diphosphate + L-Glutamyl-tRNA(Gln) (R03651, EC 6.1.1.24). Catalysed by nondiscriminating glutamyl-tRNA synthetase: gltX.
  2',3'-Cyclic CMP <=> 3'-CMP. 2',3'-Cyclic CMP + H2O <=> 3'-CMP (R03929, EC 3.1.4.16). Catalysed by 2',3'-cyclic-nucleotide 2'-phosphodiesterase: JPM2_0280.
  L-Selenomethionine <=> Selenomethionyl-tRNA(Met). ATP + L-Selenomethionine + tRNA(Met) <=> AMP + Diphosphate + Selenomethionyl-tRNA(Met) (R04773, EC 6.1.1.10). Catalysed by methionyl-tRNA synthetase: metS (JPM2_3990).
  2',3'-Cyclic GMP <=> Guanosine 3'-phosphate. 2',3'-Cyclic GMP + H2O <=> Guanosine 3'-phosphate (R05135, EC 3.1.4.16). Catalysed by 2',3'-cyclic-nucleotide 2'-phosphodiesterase: JPM2_0280.
  Acyl-[acyl-carrier protein] <=> Acyl phosphate. Acyl-[acyl-carrier protein] + Orthophosphate <=> Acyl phosphate + Acyl-carrier protein (R12240, EC 2.3.1.274). Catalysed by phosphate acyltransferase: plsX (JPM2_1390).

Other genes on the map:
  atpB (JPM2_3600): F0F1 ATP synthase subunit A [K02108]
  atpF (JPM2_3580): ATP synthase subunit b [K02109]
  JPM2_3590: hypothetical protein [K02110]
  atpA_1 (JPM2_3560): ATP synthase subunit alpha [K02111; EC 7.1.2.2, 7.2.2.1]
  atpA_2 (JPM2_4990): F0F1 ATP synthase subunit alpha [K02111; EC 7.1.2.2, 7.2.2.1]
  atpD_1 (JPM2_3540): ATP synthase subunit beta [K02112; EC 7.1.2.2, 7.2.2.1]
  atpD_2 (JPM2_4980): F0F1 ATP synthase subunit beta [K02112; EC 7.1.2.2, 7.2.2.1]
  atpH (JPM2_3570): ATP synthase subunit delta [K02113]
  atpC (JPM2_3530): ATP synthase epsilon chain [K02114]
  atpG (JPM2_3550): ATP synthase gamma chain [K02115]
  JPM2_0460: hypothetical protein [K02121]
  nagB (JPM2_5650): glucosamine-6-phosphate deaminase [K02564; EC 3.5.99.6]
  JPM2_3680: hypothetical protein [K04478; EC 2.4.99.28]

Name of this pathway: Metabolic pathways - Mycoplasmopsis felis
KEGG pathway mfel01100
Class: Pathway map

Modules complete in this genome:
  Glycolysis, core module involving three-carbon compounds (M00002)
  PRPP biosynthesis, ribose-5P => PRPP (M00005)
  Glycolysis (Embden-Meyerhof pathway), glucose => pyruvate (M00001)
  F-type ATPase, prokaryotes and chloroplasts (M00157)
